bin_010 (David-Lee86/min-com-choc): biotin biosynthesis from 8-amino-7-oxononanoate I
Organism: an organism or community that the file does not name
4 reactions and 2 genes.

1. S-Adenosyl-L-methionine:8-amino-7-oxononanoate aminotransferase (DAPASYN-RXN)
   S-adenosyl-L-methionine + (8S)-8-amino-7-oxononanoate <-> S-adenosyl-4-methylsulfanyl-2-oxobutanoate + (7R,8S)-diaminononanoate  (cytosol)
   Genes: bin_010_contig18_157889_158608_+

2. 7,8-Diaminononanoate:carbon-dioxide cyclo-ligase (DETHIOBIOTIN-SYN-RXN)
   (7R,8S)-diaminononanoate + CO2 + ATP -> dethiobiotin + phosphate + ADP + 3 H+  (cytosol)
   Genes: bin_010_contig18_154003_154821_-

3. RXN-17472
   S-adenosyl-L-methionine + a sulfurated + dethiobiotin + 2 a reduced [2Fe-2S] ferredoxin + H+ -> an unsulfurated + 4,5-secobiotin + 5'-deoxyadenosine + L-methionine + 2 an oxidized [2Fe-2S] ferredoxin  (cytosol)

4. RXN-17473
   S-adenosyl-L-methionine + 4,5-secobiotin -> biotin + 5'-deoxyadenosine + L-methionine + H+  (cytosol)